Sulfur metabolism in Escherichia coli P0305260 6
Subsystem of AGORA2 Escherichia coli P0305260 6, a genome-scale metabolic model of Escherichia coli P0305260 6, version 2.01. It holds 8 reactions and 10 genes.

- Menaquinol 8 + Phosphoadenosine phosphosulfate => 2 H+ + Menaquinone 8 + adenosine 3,5-bismonophosphate(4-) + Sulfite in the cytosol. Adenosine phosphosulfate reductase (Menaquinol) (EC 1.8.4.8), encoded by 1116080.3.2866_12.peg.
- 5 H+ + 3 NADPH + Sulfite => 3 H2O + Hydrogen sulfide + 3 NADP+ in the cytosol. sulfite reductase (NADPH2) (EC 1.8.1.2), encoded by 1116080.3.2867_14.peg or 1116080.3.2868_15.peg.
- hydrogen cyanide + thiosulfate(2-) <=> H+ + Sulfite + thiocyanate in the cytosol. Thiosulfate Sulfurtransferase (EC 2.8.1.1), encoded by ECP03052606_RS18240.
- ATP + GTP + H2O + sulfate => 5-adenylyl sulfate(2-) + GDP + phosphate + Diphosphate in the cytosol. Sulfate adenyltransferase (EC 2.7.7.4), encoded by ECP03052606_RS14750 and ECP03052606_RS14745.
- 2-Oxoglutarate + O2 + Taurine => Aminoacetaldehyde + CO2 + H+ + Sulfite + Succinate in the cytosol. Taurine dioxygenase (EC 1.14.11.17), encoded by ECP03052606_RS02140.
- Reduced FMN + O2 + Taurine => Aminoacetaldehyde + FMN + H2O + H+ + Sulfite in the cytosol. FMN-dependent monooxygenase taurine, encoded by ECP03052606_RS05220.
- H2O + Phosphoadenosine phosphosulfate + Reduced thioredoxin => AMP + 2 H+ + phosphate + Sulfite + Oxidized thioredoxin in the cytosol. AMP,sulfite:thioredoxin-disulfide oxidoreductase(adenosine-5-phosphosulfate-forming) (EC 1.8.4.10), encoded by ECP03052606_RS14800 and unknown gene.
- H+ + NADPH + Oxidized thioredoxin <=> NADP+ + Reduced thioredoxin in the cytosol. Thioredoxin reductase (EC 1.8.1.9), encoded by ECP03052606_RS04980.